Benzoxazinoid biosynthesis in Oligotropha carboxidovorans (strain OM4)
Subsystem of Path2Models BMID000000142538, a genome-scale metabolic model of Oligotropha carboxidovorans (strain OM4). It holds 1 reaction and 1 gene.
The model assigns no subsystems; reactions are grouped by the KEGG pathway of their KEGG reaction, so a group may be only a fragment of its pathway. Arrows are two-way because the pipeline did not curate directions.

1. (1S,2R)-1-C-(indol-3-yl)glycerol 3-phosphate D-glyceraldehyde-3-phosphate-lyase (MNXR5141_i), EC 4.1.2.8, 4.2.1.20
   indole + D-glyceraldehyde 3-phosphate <=> (1S,2R)-1-C-(indol-3-yl)glycerol 3-phosphate(2-)  (intracellular)
   Genes: OCA4_c00560